BO (cumbof/muODE): succinate to cytochrome c oxidase via plastocyanin
Organism: an organism or community that the file does not name
7 reactions and 1 gene.

1. fumarate reductase, EC 1.3.5.1
   Fumarate + Menaquinol 8 => Succinate + Menaquinone 8  (cytosol)
   Genes: CP012938_1_3209

2. fumarate reductase complex (i.e. FRD, involved in anaerobic respiration, repressed in aerobic respiration), EC 1.3.5.1
   Succinate + Ubiquinone-8 => Fumarate + Ubiquinol-8  (cytosol)
   Genes: CP012938_1_3209

3. fumarate reductase, EC 1.3.5.1
   Fumarate + 2-Demethylmenaquinol 8 => Succinate + 2-Demethylmenaquinone 8  (cytosol)
   Genes: CP012938_1_3209

4. Succinic dehydrogenase, EC 1.3.5.1
   Succinate + Ubiquinone-6 => Fumarate + Ubiquinol-6  (cytosol)
   Genes: CP012938_1_3209

5. fumarate reductase, EC 1.3.5.1
   Fumarate + Menaquinol6 => Succinate + Menaquinone6  (cytosol)
   Genes: CP012938_1_3209

6. succinate dehydrogenase (menaquinol 7:0 proton), EC 1.3.5.1
   Fumarate [cytosol] + mql7 [extracellular space] <=> Succinate [cytosol] + Menaquinone 7 [extracellular space]
   Genes: CP012938_1_3209

7. succinate dehydrogenase (methylmenaquinol 7: 0proton), EC 1.3.5.1
   Fumarate [cytosol] + methymenaquinol 7 [extracellular space] => Succinate [cytosol] + methylmenaquinone 7 [extracellular space]
   Genes: CP012938_1_3209